2-Oxocarboxylic acid metabolism - Candidatus Doolittlea endobia
KEGG pathway den01210
Organism: Candidatus Doolittlea endobia (Prokaryotes > Bacteria > Enterobacteria > Doolittlea)
Genes are placed on KEGG's reference pathway by orthology. The organism may not use every step.
Class: Pathway map

2-Oxocarboxylic acids, also called 2-oxo acids and alpha-keto acids, are the most elementary set of metabolites that includes pyruvate (2-oxopropanoate), 2-oxobutanoate, oxaloacetate (2-oxosuccinate) and 2-oxoglutarate. This diagram illustrates the architecture of chain extension and modification reaction modules for 2-oxocarboxylic acids. The chain extension module RM001 is a tricarboxylic pathway where acetyl-CoA derived carbon is used to extend the chain length by one. The chain modification modules RM002 (including RM032) and RM033, together with a reductive amination step (RC00006 or RC00036), generate basic and branched-chain amino acids, respectively. The modification module RM030 is used in the biosynthesis of glucosinolates, a class of plant secondary metabolites, for conversion to oxime followed by addition of thio-glucose moiety. Furthermore, the chain extension from 2-oxoadipate to 2-oxosuberate is followed by coenzyme B biosynthesis in methonogenic archaea.

Reactions:
2-Oxoglutarate => Succinyl-CoA. 2-Oxoglutarate + CoA + NAD+ <=> Succinyl-CoA + CO2 + NADH + H+ (R08549, EC 1.2.1.105). Catalysed by dihydrolipoyl dehydrogenase: lpdA (MHIR_DE00224).
2-Oxoadipate => Glutaryl-CoA. 2-Oxoadipate + CoA + NAD+ <=> Glutaryl-CoA + CO2 + NADH + H+ (R01933, EC 1.2.1.-). Catalysed by dihydrolipoyl dehydrogenase: lpdA.
Pyruvate => Acetyl-CoA. Pyruvate + CoA + NAD+ <=> Acetyl-CoA + CO2 + NADH + H+ (R00209, EC 1.2.1.104). Catalysed by pyruvate dehydrogenase E1 component: aceE (MHIR_DE00226); dihydrolipoyl dehydrogenase: lpdA; pyruvate dehydrogenase E2 component (dihydrolipoyllysine-residue acetyltransferase): aceF (MHIR_DE00225).
3-Methyl-2-oxobutanoic acid => 2-Methylpropanoyl-CoA. 3-Methyl-2-oxobutanoic acid + CoA + NAD+ <=> 2-Methylpropanoyl-CoA + CO2 + NADH + H+ (R01210, EC 1.2.1.25). Catalysed by dihydrolipoyl dehydrogenase: lpdA.
(S)-3-Methyl-2-oxopentanoic acid => (S)-2-Methylbutanoyl-CoA. (S)-3-Methyl-2-oxopentanoic acid + CoA + NAD+ <=> (S)-2-Methylbutanoyl-CoA + CO2 + NADH + H+ (R03171, EC 1.2.1.25). Catalysed by dihydrolipoyl dehydrogenase: lpdA.
4-Methyl-2-oxopentanoate => 3-Methylbutanoyl-CoA. 4-Methyl-2-oxopentanoate + CoA + NAD+ <=> 3-Methylbutanoyl-CoA + CO2 + NADH + H+ (R01651, EC 1.2.1.25). Catalysed by dihydrolipoyl dehydrogenase: lpdA.

Modules complete in this genome:
Pyruvate oxidation, pyruvate => acetyl-CoA (M00307)
